KBase model GCF_000165505.1: Nitrogen metabolism
Organism: Ilyobacter polytropus DSM 2926
4 reactions and 5 genes.
The model file names no subsystems; reactions are grouped by the subsystem or pathway that their identifiers have in BiGG, VMH, KEGG or MetaCyc, so a group may be only a fragment of its pathway.

1. ammonium-hydroxide:NADP+ oxidoreductase, EC 1.6.6.-, 1.7.1.15, 1.7.1.4
   3 NADH + 5 H+ + Nitrite → 2 H2O + 3 NAD + NH3  (cytosol)
   Genes: ILYOP_RS11805

2. carbonate hydro-lyase (carbon-dioxide-forming), EC 4.2.1.1
   H+ + H2CO3 ⇌ H2O + CO2  (cytosol)
   Genes: ILYOP_RS04050
   KEGG R00132

3. reduced ferredoxin:dinitrogen oxidoreductase (ATP-hydrolysing), EC 1.18.6.1
   16 H2O + 16 ATP + N2 + 8 Reducedferredoxin ⇌ 16 ADP + 16 Phosphate + 2 NH3 + 6 H+ + 8 Oxidizedferredoxin + H2  (cytosol)
   Genes: ILYOP_RS07085 or ILYOP_RS07080 or ILYOP_RS07100
   KEGG R05185

4. Nitrite reductase (NAD(P)H), EC 1.7.1.4
   3 NADPH + 5 H+ + Nitrite → 2 H2O + 3 NADP + NH3  (cytosol)
   Genes: ILYOP_RS11805